Histidine Metabolism in Salmonella enterica subsp. enterica serovar Typhimurium str. LT2
Subsystem of salty-1119-2201-3+ (johnmay/metingear), a genome-scale metabolic model of Salmonella enterica subsp. enterica serovar Typhimurium str. LT2. It holds 13 reactions and 12 genes.

- ATP + alpha-D-Ribose-5-phosphate => H + AMP + 5-Phospho-alpha-D-ribose-1-diphosphate in the cytosol. phosphoribosylpyrophosphate synthetase (EC 2.7.6.1), encoded by prsA.
- ATP + 5-Phospho-alpha-D-ribose-1-diphosphate => Diphosphate + 1-5-Phosphoribosyl-ATP in the cytosol. ATP phosphoribosyltransferase (EC 2.4.2.17), encoded by hisG.
- H2O + 1-5-Phosphoribosyl-ATP => H + Diphosphate + 1-5-Phosphoribosyl-AMP in the cytosol. phosphoribosyl ATP pyrophosphatase (EC 3.6.1.31), encoded by hisI.
- H2O + 1-5-Phosphoribosyl-AMP => 1-5-Phosphoribosyl-5-5-phosphoribosylamino-methylideneaminoimidazole-4-carboxamide in the cytosol. phosphoribosyl AMP cyclohydrolase (EC 3.5.4.19), encoded by hisI.
- 1-5-Phosphoribosyl-5-5-phosphoribosylamino-methylideneaminoimidazole-4-carboxamide <=> 5-5-phospho-1-deoxyribulos-1-ylamino-methylideneamino-1-5-phosphoribosyl-imidazole-4-carboxamide in the cytosol. 1 5 phosphoribosyl 5 5 phosphoribosylamino methylideneamino imidazole 4 carboxamide isomerase (EC 5.3.1.16), encoded by hisA.
- L-Glutamine + 5-5-phospho-1-deoxyribulos-1-ylamino-methylideneamino-1-5-phosphoribosyl-imidazole-4-carboxamide => H + L-Glutamate + 5-Amino-1-5-Phospho-D-ribosyl-imidazole-4-carboxamide + D-erythro-1-Imidazol-4-yl-glycerol-3-phosphate in the cytosol. Imidazole glycerol 3 phosphate synthase (EC 2.4.2.-, 4.1.3.-, 4.3.2.), encoded by hisH and hisF.
- D-erythro-1-Imidazol-4-yl-glycerol-3-phosphate => H2O + 3-Imidazol-4-yl-2-oxopropyl-phosphate in the cytosol. imidazoleglycerol phosphate dehydratase (EC 4.2.1.19), encoded by hisB.
- L-Glutamate + 3-Imidazol-4-yl-2-oxopropyl-phosphate => 2-Oxoglutarate + L-Histidinol-phosphate in the cytosol. histidinol phosphate transaminase (EC 2.6.1.9), encoded by hisC.
- H2O + L-Histidinol-phosphate => Phosphate + L-Histidinol in the cytosol. histidinol phosphatase (EC 3.1.3.15), encoded by hisB.
- 2 Nicotinamide-adenine-dinucleotide + H2O + L-Histidinol => L-Histidine + 2 Nicotinamide-adenine-dinucleotide--reduced + 3 H in the cytosol. histidinol dehydrogenase (EC 1.1.1.23), encoded by hisD.
- L-Histidine => Ammonium + Urocanate in the cytosol. Histidine ammonia lyase, encoded by hutH. Closed in the default model.
- H2O + 4-Imidazolone-5-propanoate => N-Formimino-L-glutamate in the cytosol. 4 Imidazolone 5 propanoate propionase, encoded by hutI.
- H2O + N-Formimino-L-glutamate => L-Glutamate + Formamide in the cytosol. N Formimino L glutamate formiminohydrolase, encoded by hutG.